# Thiamine metabolism - Salmonella enterica subsp. enterica serovar Dublin
KEGG pathway sed00730
Organism: Salmonella enterica subsp. enterica serovar Dublin (Prokaryotes > Bacteria > Enterobacteria > Salmonella)
Genes are placed on KEGG's reference pathway by orthology. The organism may not use every step.
Class: Metabolism > Metabolism of cofactors and vitamins

Thiamine biosynthesis, prokaryotes, AIR (+ DXP/tyrosine) => TMP/TPP (module M00127, complete in this genome)
Step 1: Sulfur-carrier protein => Adenylyl-[sulfur-carrier protein]. Sulfur-carrier protein + ATP <=> Adenylyl-[sulfur-carrier protein] + Diphosphate (R07459, EC 2.7.7.73). Catalysed by sulfur carrier protein ThiS adenylyltransferase: thiF (SeD_A4568).
Step 2: Adenylyl-[sulfur-carrier protein] => Thiocarboxy-[sulfur-carrier protein]. [Enzyme]-S-sulfanylcysteine + Adenylyl-[sulfur-carrier protein] + Reduced acceptor <=> AMP + Thiocarboxy-[sulfur-carrier protein] + [Enzyme]-cysteine + Acceptor (R07461, EC 2.8.1.4). Catalysed by tRNA uracil 4-sulfurtransferase: thiI (SeD_A0466).
Step 3: New starting compound: L-Tyrosine => Iminoglycine. L-Tyrosine + S-Adenosyl-L-methionine + Reduced acceptor <=> Iminoglycine + 4-Cresol + 5'-Deoxyadenosine + L-Methionine + Acceptor (R10246, EC 4.1.99.19). Catalysed by 2-iminoacetate synthase: thiH (SeD_A4565).
Step 4: 1-Deoxy-D-xylulose 5-phosphate + Iminoglycine + Thiocarboxy-[sulfur-carrier protein] => 2-[(2R,5Z)-2-Carboxy-4-methylthiazol-5(2H)-ylidene]ethyl phosphate. 1-Deoxy-D-xylulose 5-phosphate + Iminoglycine + Thiocarboxy-[sulfur-carrier protein] <=> 2-[(2R,5Z)-2-Carboxy-4-methylthiazol-5(2H)-ylidene]ethyl phosphate + Sulfur-carrier protein + 2 H2O (R10247, EC 2.8.1.10). Catalysed by thiazole synthase: thiG (SeD_A4566).
Step 5: 2-[(2R,5Z)-2-Carboxy-4-methylthiazol-5(2H)-ylidene]ethyl phosphate => 2-(2-Carboxy-4-methylthiazol-5-yl)ethyl phosphate. Reaction R09977. No gene is listed for this step.
Step 6: New starting compound: Aminoimidazole ribotide => 4-Amino-2-methyl-5-(phosphooxymethyl)pyrimidine. Aminoimidazole ribotide + S-Adenosyl-L-methionine <=> 4-Amino-2-methyl-5-(phosphooxymethyl)pyrimidine + 5'-Deoxyadenosine + L-Methionine + Formate + CO (R03472, EC 4.1.99.17). Catalysed by phosphomethylpyrimidine synthase: thiC (SeD_A4570).
Step 7: 4-Amino-2-methyl-5-(phosphooxymethyl)pyrimidine => 4-Amino-5-hydroxymethyl-2-methylpyrimidine diphosphate. ATP + 4-Amino-2-methyl-5-(phosphooxymethyl)pyrimidine <=> ADP + 4-Amino-5-hydroxymethyl-2-methylpyrimidine diphosphate (R04509, EC 2.7.4.7). Catalysed by hydroxymethylpyrimidine/phosphomethylpyrimidine kinase: thiD (SeD_A2490).
Step 8: 4-Amino-5-hydroxymethyl-2-methylpyrimidine diphosphate + 2-(2-Carboxy-4-methylthiazol-5-yl)ethyl phosphate => Thiamin monophosphate. 4-Amino-5-hydroxymethyl-2-methylpyrimidine diphosphate + 2-(2-Carboxy-4-methylthiazol-5-yl)ethyl phosphate <=> Thiamin monophosphate + Diphosphate + CO2 (R10712, EC 2.5.1.3). Catalysed by thiamine-phosphate pyrophosphorylase: thiE (SeD_A4569).
Step 9: Thiamin monophosphate => Thiamin diphosphate. ATP + Thiamin monophosphate <=> ADP + Thiamin diphosphate (R00617, EC 2.7.4.16). Catalysed by thiamine-monophosphate kinase: thiL (SeD_A0460).

Thiamine salvage pathway, HMP/HET => TMP (module M00899, complete in this genome)
Step 1: 5-(2-Hydroxyethyl)-4-methylthiazole => 4-Methyl-5-(2-phosphooxyethyl)thiazole. ATP + 5-(2-Hydroxyethyl)-4-methylthiazole <=> ADP + 4-Methyl-5-(2-phosphooxyethyl)thiazole (R04448, EC 2.7.1.50). Catalysed by hydroxyethylthiazole kinase: thiM (SeD_A2491).
Step 2: New starting compound: 4-Amino-5-hydroxymethyl-2-methylpyrimidine => 4-Amino-2-methyl-5-(phosphooxymethyl)pyrimidine. ATP + 4-Amino-5-hydroxymethyl-2-methylpyrimidine <=> ADP + 4-Amino-2-methyl-5-(phosphooxymethyl)pyrimidine (R03471, EC 2.7.1.49). Catalysed by hydroxymethylpyrimidine/phosphomethylpyrimidine kinase: thiD.
Step 3: 4-Amino-2-methyl-5-(phosphooxymethyl)pyrimidine => 4-Amino-5-hydroxymethyl-2-methylpyrimidine diphosphate. Reaction R04509 (thiD), as in step 7 of module M00127.
Step 4: 4-Amino-5-hydroxymethyl-2-methylpyrimidine diphosphate + 4-Methyl-5-(2-phosphooxyethyl)thiazole => Thiamin monophosphate. 4-Amino-5-hydroxymethyl-2-methylpyrimidine diphosphate + 4-Methyl-5-(2-phosphooxyethyl)thiazole <=> Diphosphate + Thiamin monophosphate (R03223, EC 2.5.1.3). Catalysed by thiamine-phosphate pyrophosphorylase: thiE.

Further reactions
- Thiamin monophosphate => Thiamine. Thiamin monophosphate + H2O <=> Thiamine + Orthophosphate (R02135, EC 3.1.3.100). Catalysed by ribosome biogenesis GTPase / thiamine phosphate phosphatase: rsgA (SeD_A4746).
- Thiamin diphosphate => Thiamin monophosphate. Thiamin diphosphate + H2O <=> Thiamin monophosphate + Orthophosphate (R00615, EC 3.6.1.-). Catalysed by ribosome biogenesis GTPase / thiamine phosphate phosphatase: rsgA.
- Thiamin diphosphate => Thiamin triphosphate. Thiamin diphosphate + ADP <=> Thiamin triphosphate + AMP (R11319, EC 2.7.4.3). Catalysed by adenylate kinase: adk (SeD_A0534).
- Thiamine => Thiamin monophosphate. ATP + Thiamine <=> ADP + Thiamin monophosphate (R02134, EC 2.7.1.89). Catalysed by thiamine kinase: thiK (SeD_A2161).
- D-Glyceraldehyde 3-phosphate + Pyruvate => 1-Deoxy-D-xylulose 5-phosphate. Pyruvate + D-Glyceraldehyde 3-phosphate <=> 1-Deoxy-D-xylulose 5-phosphate + CO2 (R05636, EC 2.2.1.7). Catalysed by 1-deoxy-D-xylulose-5-phosphate synthase: dxs (SeD_A0463).
- [Enzyme]-cysteine + L-Cysteine => [Enzyme]-S-sulfanylcysteine. [Enzyme]-cysteine + L-Cysteine <=> [Enzyme]-S-sulfanylcysteine + L-Alanine (R07460, EC 2.8.1.7). Catalysed by cysteine desulfurase: iscS (SeD_A2917).

Compounds on the reference map, across all species
NAD+; Pyridoxal phosphate; Pyruvate; Glycine; Thiamin diphosphate; L-Tyrosine; L-Cysteine; D-Glyceraldehyde 3-phosphate; Thiamine; Thiamin monophosphate; 4-Amino-5-hydroxymethyl-2-methylpyrimidine; Thiamine acetic acid; Thiamin triphosphate; Aminoimidazole ribotide; 5-(2-Hydroxyethyl)-4-methylthiazole; 4-Methyl-5-(2-phosphooxyethyl)thiazole; 4-Amino-2-methyl-5-(phosphooxymethyl)pyrimidine; 4-Amino-5-hydroxymethyl-2-methylpyrimidine diphosphate; Thiamine aldehyde; 1-Deoxy-D-xylulose 5-phosphate; Iminoglycine; Sulfur-carrier protein; [Enzyme]-cysteine; [Enzyme]-S-sulfanylcysteine; Adenylyl-[sulfur-carrier protein]; Thiocarboxy-[sulfur-carrier protein]; N-Formyl-4-amino-5-aminomethyl-2-methylpyrimidine; 2-[(2R,5Z)-2-Carboxy-4-methylthiazol-5(2H)-ylidene]ethyl phosphate; 2-(2-Carboxy-4-methylthiazol-5-yl)ethyl phosphate; 4-Amino-5-aminomethyl-2-methylpyrimidine; ADP-5-ethyl-4-methylthiazole-2-carboxylate

Modules complete in this genome
- Thiamine biosynthesis, prokaryotes, AIR (+ DXP/tyrosine) => TMP/TPP (M00127)
- Thiamine salvage pathway, HMP/HET => TMP (M00899)

Related pathways
- Glycolysis / Gluconeogenesis; Purine metabolism; Glycine, serine and threonine metabolism; Cysteine and methionine metabolism; Phenylalanine, tyrosine and tryptophan biosynthesis; Vitamin B6 metabolism
